Vitamin B6 metabolism in Bacillus thuringiensis serovar chinensis CT 43
Subsystem of AGORA2 Bacillus thuringiensis serovar chinensis CT 43, a genome-scale metabolic model of Bacillus thuringiensis serovar chinensis CT 43, version 2.01. It holds 6 reactions and 7 genes.

reaction | equation | compartment | EC | gene rule | PMID
Erythrose 4-phosphate dehydrogenase | D-Erythrose 4-phosphate + Water + Nicotinamide adenine dinucleotide <=> 4-Phospho-D-erythronate + 2 proton + Nicotinamide adenine dinucleotide - reduced | cytosol | 1.2.1.72 | 541229.3.5324.peg | -
Erythronate 4-phosphate (4per) dehydrogenase | 4-Phospho-D-erythronate + Nicotinamide adenine dinucleotide <=> proton + Nicotinamide adenine dinucleotide - reduced + 2-Oxo-3-hydroxy-4-phosphobutanoate | cytosol | 1.1.1.290 | 541229.3.3299_4.peg | -
O-Phospho-4-hydroxy-L-threonine:2-oxoglutarate aminotransferase | L-glutamate + 2-Oxo-3-hydroxy-4-phosphobutanoate <=> 2-Oxoglutarate + O-Phospho-4-hydroxy-L-threonine | cytosol | 2.6.1.52 | 541229.3.3300.peg | -
4-Hydroxy-L-threonine synthase | Water + O-Phospho-4-hydroxy-L-threonine => 4-Hydroxy-L-threonine + hydrogenphosphate | cytosol | 4.2.3.1 | CT43_RS09935 | -
Pyridoxine biosynthesis glutamine amidotransferase | Glyceraldehyde 3-phosphate + L-glutamine + D-ribulose 5-phosphate(2-) => L-glutamate + 3 Water + proton + hydrogenphosphate + Pyridoxal 5-phosphate | cytosol | 2.4.2.- | CT43_RS00070 or CT43_RS00065 | -
Pyridoxal Kinase | ATP + Pyridoxal => ADP + proton + Pyridoxal 5-phosphate | cytosol | 2.7.1.35 | 541229.3.5620_12.peg | -